One subsystem of AGORA2 Escherichia coli EC1869, a genome-scale metabolic model of Escherichia coli EC1869, version 2.01: 20 reactions and 17 genes.

- Glyceraldehyde 3-phosphate + H+ + Pyruvate → CO2 + 1-deoxy-D-xylulose 5-phosphate in the cytosol. 1-deoxy-D-xylulose 5-phosphate synthase (EC 4.1.3.37), encoded by 1005553.3.615.peg. MetaNetX MNXR55306.
- 1-deoxy-D-xylulose 5-phosphate + H+ + NADPH ⇌ 2-C-methyl-D-erythritol 4-phosphate + NADP+ in the cytosol. 1-deoxy-D-xylulose reductoisomerase, reversible (EC 1.1.1.267), encoded by ECEC1869_RS23935 or WP_000811924.1. MetaNetX MNXR1818.
- 2-C-methyl-D-erythritol 4-phosphate + CTP + H+ → 4-(cytidine 5-diphospho)-2-C-methyl-D-erythritol + Diphosphate in the cytosol. 2-C-methyl-D-erythritol 4-phosphate cytidylyltransferase (EC 2.7.7.60), encoded by ECEC1869_RS08320 or WP_000246158.1. MetaNetX MNXR69431.
- 4-(cytidine 5-diphospho)-2-C-methyl-D-erythritol + ATP → 2-phospho-4-(cytidine 5-diphospho)-2-C-methyl-D-erythritol + ADP + H+ in the cytosol. 4-(cytidine 5-diphospho)-2-C-methyl-D-erythritol kinase (EC 2.7.1.148), encoded by ECEC1869_RS17090. MetaNetX MNXR1102.
- 2-phospho-4-(cytidine 5-diphospho)-2-C-methyl-D-erythritol → 2-C-methyl-D-erythritol 2,4-cyclodiphosphate + CMP in the cytosol. 2-C-methyl-D-erythritol 2,4-cyclodiphosphate synthase (EC 4.6.1.12), encoded by ECEC1869_RS08325 or WP_001219242.1. MetaNetX MNXR3474.
- 2-C-methyl-D-erythritol 2,4-cyclodiphosphate + NADH → 1-hydroxy-2-methyl-2-(E)-butenyl 4-diphosphate + H2O + NAD+ in the cytosol. 2C-methyl-D-erythritol 2,4 cyclodiphosphate dehydratase (EC 1.17.7.1), encoded by ECEC1869_RS09310. MetaNetX MNXR55700.
- 1-hydroxy-2-methyl-2-(E)-butenyl 4-diphosphate + H+ + NADH → Dimethylallyl diphosphate + H2O + NAD+ in the cytosol. 1-hydroxy-2-methyl-2-(E)-butenyl 4-diphosphate reductase (dmpp) (EC 1.17.1.2), encoded by WP_001166395.1 or ECEC1869_RS24630. MetaNetX MNXR68731.
- Aspulvinone E + 2 Dimethylallyl diphosphate ⇌ Aspulvinone H + 2 Diphosphate in the cytosol. Dimethylallyl-diphosphate:aspulvinone-E dimethylallyltransferase, encoded by ECEC1869_RS01585.
- 1-hydroxy-2-methyl-2-(E)-butenyl 4-diphosphate + H+ + NADPH ⇌ Dimethylallyl diphosphate + H2O + NADP+ in the cytosol. 4-hydroxy-3-methylbut-2-enyl diphosphate reductase (NADP), reversible (EC 1.17.1.2), encoded by WP_001166395.1 or ECEC1869_RS24630. MetaNetX MNXR71767.
- Dimethylallyl diphosphate + Leachianone G ⇌ Diphosphate + Sophoraflavanone G in the cytosol. dimethylallyl-diphosphate:leachianone-G 2-dimethylallyltransferase, encoded by ECEC1869_RS00865.
- Dimethylallyl diphosphate + Naringenin ⇌ Flavaprenin + Diphosphate in the cytosol. dimethylallyl-diphosphate:naringenin 8-dimethylallyltransferase, encoded by ECEC1869_RS02150.
- 1-hydroxy-2-methyl-2-(E)-butenyl 4-diphosphate + H+ + NADH → H2O + Isopentenyl diphosphate + NAD+ in the cytosol. 1-hydroxy-2-methyl-2-(E)-butenyl 4-diphosphate reductase (ipdp) (EC 1.17.1.2), encoded by ECEC1869_RS24630 or WP_001166395.1. MetaNetX MNXR55660.
- 2-trans,6-trans,10-trans-geranylgeranyl diphosphate(3-) + Isopentenyl diphosphate → all-trans-Pentaprenyl diphosphate + Diphosphate in the cytosol. geranylgeranyltranstransferase (EC 2.5.1.81), encoded by WP_001047341.1 or ECEC1869_RS06075. MetaNetX MNXR71442.
- Isopentenyl diphosphate + all-trans-Pentaprenyl diphosphate → all-trans-Hexaprenyl diphosphate + Diphosphate in the cytosol. trans-pentaprenyltranstransferase (EC 2.5.1.90), encoded by ECEC1869_RS06075 or WP_001047341.1. MetaNetX MNXR74519.
- all-trans-Hexaprenyl diphosphate + Isopentenyl diphosphate → all-trans-Heptaprenyl diphosphate + Diphosphate in the cytosol. trans-hexaprenyltranstransferase (EC 2.5.1.30), encoded by WP_001047341.1 or ECEC1869_RS06075. MetaNetX MNXR69238.
- all-trans-Heptaprenyl diphosphate + Isopentenyl diphosphate → all-trans-Octaprenyl diphosphate + Diphosphate in the cytosol. all-trans-Heptaprenyltransferase (EC 2.5.1.90), encoded by ECEC1869_RS06075 or WP_001047341.1. MetaNetX MNXR74518.
- Farnesyl diphosphate + 4 Isopentenyl diphosphate → all-trans-Heptaprenyl diphosphate + 4 Diphosphate in the cytosol. prenyl transferase (EC 2.5.1.30), no gene assigned.
- 1-hydroxy-2-methyl-2-(E)-butenyl 4-diphosphate + H+ + NADPH → H2O + Isopentenyl diphosphate + NADP+ in the cytosol. isopentenyl-diphosphateNAD(P)+ oxidoreductase (EC 1.17.1.2), encoded by ECEC1869_RS24630 or WP_001166395.1. MetaNetX MNXR57060.
- H2O + O2 + Prenyl-L-cysteine → L-cysteine + Hydrogen peroxide + Prenal in the cytosol. S-prenyl-L-cysteine:oxygen oxidoreductase, encoded by WP_001301936.1.
- 4-hydroxybenzoate + all-trans-Nonaprenyl diphosphate; solanesyl diphosphate ⇌ Nonaprenyl-4-hydroxybenzoate + Diphosphate in the cytosol. solanesyl-diphosphate:4-hydroxybenzoate nonaprenyltransferase, encoded by ECEC1869_RS01585.

Subsystem: Terpenoid backbone biosynthesis